Tryptophan metabolism in Burkholderia pseudomallei MSHR346
Subsystem of Path2Models BMID000000140748, a genome-scale metabolic model of Burkholderia pseudomallei MSHR346. It holds 25 reactions and 33 genes.
The model assigns no subsystems; reactions are grouped by the KEGG pathway of their KEGG reaction, so a group may be only a fragment of its pathway. Arrows are two-way because the pipeline did not curate directions.

- H2O + crotonoyl-CoA(4-) ⇌ (S)-3-hydroxybutanoyl-CoA(4-) in the intracellular. (S)-3-Hydroxybutanoyl-CoA hydro-lyase (EC 4.2.1.-, 4.2.1.116, 4.2.1.17, 4.2.1.55), encoded by GBP346_A0347 or GBP346_A3718 or GBP346_A4262 or MetaCyc_GHVQ_347_MONOMER or MetaCyc_GHVQ_610_MONOMER or MetaCyc_GHVQ_1337_MONOMER.
- H(+) + NADH(2-) + acetoacetyl-CoA(4-) ⇌ (S)-3-hydroxybutanoyl-CoA(4-) + NAD(+) in the intracellular. (S)-3-Hydroxybutanoyl-CoA:NAD+ oxidoreductase (EC 1.1.1.157, 1.1.1.211, 1.1.1.35), encoded by GBP346_A0608 or GBP346_A2403 or GBP346_A4262.
- CoA + 2-oxoadipate(2-) + NAD(+) ⇌ NADH(2-) + CO(2) + glutaryl-CoA(5-) in the intracellular. 2-oxoadipate dehydrogenase complex (EC 1.2.1.52, 1.2.4.2, 1.8.1.4, 2.3.1.61), encoded by GBP346_A1793.
- CO(2) + crotonoyl-CoA(4-) + a reduced electron-transfer flavoprotein ⇌ Electron-transferring flavoprotein + glutaryl-CoA(5-) in the intracellular. Glutaryl-CoA:(acceptor) 2,3-oxidoreductase (decarboxylating) (EC 1.3.8.6, 1.3.99.7), encoded by GBP346_A3363.
- dioxygen + L-tryptophan zwitterion ⇌ CO(2) + H2O + indole-3-acetamide in the intracellular. L-tryptophan:oxygen 2-oxidoreductase (decarboxylating) (EC 1.13.12.3), no gene assigned.
- H2O + indole-3-acetamide ⇌ NH4(+) + indole-3-acetate in the intracellular. Indole-3-acetamide amidohydrolase (EC 3.5.1.4), encoded by GBP346_A1281 or MetaCyc_GHVQ_1279_MONOMER or MetaCyc_GHVQ_3103_MONOMER or MetaCyc_GHVQ_4013_MONOMER.
- H2O + indole-3-acetaldehyde + NAD(+) ⇌ 2 H(+) + NADH(2-) + indole-3-acetate in the intracellular. Indole-3-acetaldehyde:NAD+ oxidoreductase (EC 1.2.1.3), encoded by GBP346_A1075 or GBP346_A2256 or GBP346_A4109 or MetaCyc_GHVQ_1073_MONOMER or MetaCyc_GHVQ_4098_MONOMER.
- H(+) + indole-3-acetonitrile + 2 H2O ⇌ H(+) + NH4(+) + indole-3-acetate in the intracellular. 3-Indoleacetonitrile aminohydrolase (EC 3.5.5.1), encoded by GBP346_A3467.
- 2 H(+) + NADH(2-) + (5-hydroxyindol-3-yl)acetate ⇌ (5-hydroxyindol-3-yl)acetaldehyde + H2O + NAD(+) in the intracellular. 5-Hydroxyindoleacetaldehyde:NAD+ oxidoreductase (EC 1.2.1.3), encoded by GBP346_A1075 or GBP346_A2256 or GBP346_A4109 or MetaCyc_GHVQ_1073_MONOMER or MetaCyc_GHVQ_4098_MONOMER.
- H(+) + (5-hydroxyindol-3-yl)acetate + hydrogen peroxide ⇌ (5-hydroxyindol-3-yl)acetaldehyde + H2O + dioxygen in the intracellular. 5-hydroxyindoleacetaldehyde:oxygen oxidoreductase (EC 1.2.3.1), encoded by GBP346_A1075 or GBP346_A2256 or GBP346_A4109.
- 2 H(+) + 2 hydrogen peroxide + 2 superoxide + Cinnavalininate ⇌ 2 3-hydroxyanthranilate + 4 dioxygen in the intracellular. R02670 (EC 1.11.1.21, 1.11.1.6), encoded by GBP346_A4274 or GBP346_A3498.
- H2O + 3-hydroxy-L-kynurenine zwitterion ⇌ H(+) + L-alanine zwitterion + 3-hydroxyanthranilate in the intracellular. 3-Hydroxy-L-kynurenine hydrolase (EC 3.7.1.3), encoded by GBP346_A0820 or MetaCyc_GHVQ_819_MONOMER.
- H(+) + cis,cis-2-amino-3-(3-oxoprop-1-enyl)but-2-enedioate ⇌ 3-hydroxyanthranilate + dioxygen in the intracellular. 3-Hydroxyanthranilate:oxygen 3,4-oxidoreductase (decyclizing) (EC 1.13.11.6), no gene assigned.
- dioxygen + L-tryptophan zwitterion ⇌ N-formyl-L-kynurenine zwitterion in the intracellular. L-tryptophan:oxygen 2,3-oxidoreductase (decyclizing) (EC 1.13.11.11, 1.13.11.52), encoded by GBP346_A0819.
- H(+) + L-kynurenine zwitterion + formate ⇌ N-formyl-L-kynurenine zwitterion + H2O in the intracellular. N-Formyl-L-kynurenine amidohydrolase (EC 3.5.1.9), encoded by GBP346_A0821 or GBP346_A0997.
- H(+) + N-formylanthranilate + L-alanine zwitterion ⇌ N-formyl-L-kynurenine zwitterion + H2O in the intracellular. Formylkynurenine hydrolase (EC 3.7.1.3), encoded by GBP346_A0820.
- H2O + NADP(+) + 3-hydroxy-L-kynurenine zwitterion ⇌ H(+) + L-kynurenine zwitterion + dioxygen + NADPH in the intracellular. L-Kynurenine,NADPH:oxygen oxidoreductase (3-hydroxylating) (EC 1.14.13.9), no gene assigned.
- H2O + L-kynurenine zwitterion ⇌ H(+) + anthranilate + L-alanine zwitterion in the intracellular. L-Kynurenine hydrolase (EC 3.7.1.3), encoded by GBP346_A0820 or MetaCyc_GHVQ_819_MONOMER.
- H2O + N-formylanthranilate ⇌ H(+) + anthranilate + formate in the intracellular. N-Formylanthranilate amidohydrolase (EC 3.5.1.9), encoded by GBP346_A0821 or GBP346_A0997.
- H2O + 5-hydroxy-N-formylkynurenine ⇌ H(+) + 5-hydroxy-L-kynurenine + formate in the intracellular. Aryl-formylamine amidohydrolase (EC 3.5.1.9), encoded by GBP346_A0821 or GBP346_A0997.
- indole-3-acetamide ⇌ indole-3-acetonitrile + H2O in the intracellular. Indole-3-acetamide hydro-lyase (EC 4.2.1.84), no gene assigned.
- CoA + acetoacetyl-CoA(4-) ⇌ 2 acetyl-CoA(4-) in the intracellular. Acetyl-CoA:acetyl-CoA C-acetyltransferase (EC 2.3.1.16, 2.3.1.9), encoded by GBP346_A0323 or GBP346_A2268 or GBP346_A2273 or GBP346_A2401 or GBP346_A4261.
- H(+) + melatonin + S-adenosyl-L-homocysteine ⇌ S-adenosyl-L-methionine + N-acetylserotonin in the intracellular. S-Adenosyl-L-homocysteine:N-acetylserotonin O-methyltransferase (EC 2.1.1.4), encoded by GBP346_A1050.
- H(+) + S-adenosyl-L-homocysteine + 5-Methoxyindoleacetate ⇌ S-adenosyl-L-methionine + (5-hydroxyindol-3-yl)acetate in the intracellular. S-Adenosyl-L-methionine:N-acetylserotonin O-methyltransferase (EC 2.1.1.4), encoded by GBP346_A1050.
- H2O + quinolinate(2-) ⇌ cis,cis-2-amino-3-(3-oxoprop-1-enyl)but-2-enedioate in the intracellular. R04293, no gene assigned.

Genes: GBP346_A0608, GBP346_A2403, GBP346_A4262, GBP346_A0347, GBP346_A3718, MetaCyc_GHVQ_347_MONOMER, MetaCyc_GHVQ_610_MONOMER, MetaCyc_GHVQ_1337_MONOMER, GBP346_A0323, GBP346_A2268, GBP346_A2273, GBP346_A2401, GBP346_A4261, GBP346_A3363, GBP346_A4274, GBP346_A3498, GBP346_A1050, GBP346_A0821, GBP346_A0997, GBP346_A1793, GBP346_A0820, MetaCyc_GHVQ_819_MONOMER, GBP346_A0819, GBP346_A1075, GBP346_A2256, GBP346_A4109, MetaCyc_GHVQ_1073_MONOMER, MetaCyc_GHVQ_4098_MONOMER, GBP346_A1281, MetaCyc_GHVQ_1279_MONOMER, MetaCyc_GHVQ_3103_MONOMER, MetaCyc_GHVQ_4013_MONOMER, GBP346_A3467